Pentose phosphate pathway in Escherichia coli KTE36
Subsystem of AGORA2 Escherichia coli KTE36, a genome-scale metabolic model of Escherichia coli KTE36, version 2.01. It holds 30 reactions and 43 genes.

- 5-Dehydro-D-gluconate + H+ + NADPH ⇌ D-gluconate + NADP+ in the cytosol. 5-dehydro-D-gluconate reductase (EC 1.1.1.69), no gene assigned. MetaNetX MNXR7181.
- D-gluconate → 2-Dehydro-3-deoxy-D-gluconate + H2O in the cytosol. Gluconate dehydratase (EC 4.2.1.39), encoded by WP_001273758.1. MetaNetX MNXR7637.
- ATP + D-gluconate → 6-Phospho-D-gluconate + ADP + H+ in the cytosol. gluconokinase (EC 2.7.1.12), encoded by (WG3_RS21665 or WP_000108330.1) or (WP_000108330.1 or WG3_RS21665). Rhea 19436; KEGG R01737; MetaNetX MNXR100390.
- 6-Phospho-D-gluconate → 2-Dehydro-3-deoxy-D-gluconate 6-phosphate + H2O in the cytosol. 6-phosphogluconate dehydratase (EC 4.2.1.12), encoded by 1169353.3.2626_2.peg. MetaNetX MNXR1874.
- 2-Dehydro-3-deoxy-D-gluconate 6-phosphate → Glyceraldehyde 3-phosphate + Pyruvate in the cytosol. 2-dehydro-3-deoxy-phosphogluconate aldolase (EC 4.1.2.14), no gene assigned.
- 2-deoxy-D-ribose 5-phosphate(2-) ⇌ Acetaldehyde + Glyceraldehyde 3-phosphate in the cytosol. 2-Deoxy-D-ribose-5-phosphate acetaldehyde-lyase (EC 4.1.2.4), encoded by WG3_RS23545. MetaNetX MNXR50871.
- Glyceraldehyde 3-phosphate + Sedoheptulose 7-phosphate ⇌ D-Erythrose 4-phosphate + D-Fructose 6-phosphate in the cytosol. Transaldolase (EC 2.2.1.2), encoded by 1169353.3.1147_41.peg or 1169353.3.295_41.peg or 1169353.3.3106_41.peg. KEGG R01827; MetaNetX MNXR104715.
- Sedoheptulose 1,7-bisphosphate ⇌ Dihydroxyacetone phosphate + D-Erythrose 4-phosphate in the cytosol. Sedoheptulose 1,7-bisphosphate D-glyceraldehyde-3-phosphate-lyase (EC 4.1.2.13), encoded by WG3_RS02025 or WG3_RS05620 or WP_000440772.1. MetaNetX MNXR2186.
- D-Erythrose 4-phosphate + D-xylulose 5-phosphate(2-) ⇌ D-Fructose 6-phosphate + Glyceraldehyde 3-phosphate in the cytosol. Transketolase (EC 2.2.1.1), encoded by 1169353.3.3107_42.peg or 1169353.3.3671_42.peg. KEGG R01830; MetaNetX MNXR104869.
- H+ + Thiamine diphosphate + D-xylulose 5-phosphate(2-) ⇌ alpha,beta-Dihydroxyethyl-ThDP + Glyceraldehyde 3-phosphate in the cytosol. D-xylulose-5-phosphate:thiamin diphosphate glycolaldehydetransferase, encoded by WP_000006811.1.
- alpha-D-Ribose 5-phosphate + D-xylulose 5-phosphate(2-) ⇌ Glyceraldehyde 3-phosphate + Sedoheptulose 7-phosphate in the cytosol. Transketolase (EC 2.2.1.1), encoded by 1169353.3.3107_42.peg or 1169353.3.3671_42.peg. MetaNetX MNXR104868.
- ATP + Sedoheptulose 7-phosphate → ADP + H+ + Sedoheptulose 1,7-bisphosphate in the cytosol. ATPSedoheptulose 7-phosphate 1-phosphotransferase (EC 2.7.1.11), encoded by WG3_RS18400. MetaNetX MNXR4174.
- 6-Phospho-D-gluconate + NADP+ → CO2 + NADPH + D-ribulose 5-phosphate(2-) in the cytosol. Phosphogluconate Dehydrogenase (EC 1.1.1.351, 1.1.1.44), encoded by 1169353.3.2836_18.peg. Rhea 10119; KEGG R01528; MetaNetX MNXR100389.
- D-ribulose 5-phosphate(2-) ⇌ D-xylulose 5-phosphate(2-) in the cytosol. Ribulose 5-Phosphate 3-Epimerase (EC 5.1.3.1), encoded by (WP_000816280.1 or WG3_RS21945 or WG3_RS21305) or (WP_001100791.1 or WG3_RS05900). KEGG R01529; MetaNetX MNXR104083.
- alpha-D-Ribose 5-phosphate ⇌ D-ribulose 5-phosphate(2-) in the cytosol. Ribose-5-Phosphate Isomerase (EC 5.3.1.6), encoded by 1169353.3.5178_40.peg. MetaNetX MNXR104084.
- ATP + 2-deoxy-D-ribose → 2-deoxy-D-ribose 5-phosphate(2-) + ADP + H+ in the cytosol. Deoxyribokinase (EC 2.7.1.15), encoded by WP_001361088.1 or WG3_RS19840 or WP_000196715.1. Rhea 30874; KEGG R02750; MetaNetX MNXR97781.
- 2-Deoxy-D-ribose 1-phosphate ⇌ 2-deoxy-D-ribose 5-phosphate(2-) in the cytosol. 2-Deoxy-D-Ribose 1-Phosphate 1, 5-Phosphomutase Ec:5.4.2.7, encoded by (WP_000816471.1 or WG3_RS23535 or WP_000090622.1) or WG3_RS24535. MetaNetX MNXR4396.
- D-Glucose 6-phosphate + NADP+ → 6-phospho-D-glucono-1,5-lactone + H+ + NADPH in the cytosol. glucose 6-phosphate dehydrogenase, encoded by WG3_RS06930 or WP_000301727.1.
- 6-phospho-D-glucono-1,5-lactone + H2O → 6-Phospho-D-gluconate + H+ in the cytosol. 6-Phosphogluconolactonase (EC 3.1.1.31), encoded by 1169353.3.1080_32.peg. Rhea 12559; KEGG R02035; MetaNetX MNXR102539.
- D-glucose [periplasm] + H2O [periplasm] + Ubiquinone-8 [cytosol] → D-gluconate [periplasm] + H+ [periplasm] + Ubiquinol-8 [cytosol]. Glucose dehydrogenase (ubiquinone-8 as acceptor), periplasmatic, no gene assigned.
- beta D-glucose + Menaquinone 8 ⇌ Gluconolactone + Menaquinol 8 in the cytosol. beta-D-Glucose:quinone 1-oxoreductase (menaquinone), encoded by 1169353.3.422_17.peg.
- beta D-glucose + Ubiquinone-8 → Gluconolactone + Ubiquinol-8 in the cytosol. beta-D-Glucose:quinone 1-oxoreductase (ubiquinone), irreversible, encoded by 1169353.3.422_17.peg.
- Sedoheptulose + ATP ⇌ Sedoheptulose 1-phosphate + ADP + H+ in the cytosol. ATP:Sedoheptulose 1-Phosphotransferase (EC 2.7.1.3), encoded by WG3_RS18090. KEGG R03819.
- 5-Dehydro-D-gluconate + H+ + NADH ⇌ L-Idonate + NAD+ in the cytosol. L-idonate 5-dehydrogenase (EC 1.1.1.264), no gene assigned. MetaNetX MNXR21918.
- alpha-D-Ribose 1-phosphate ⇌ alpha-D-Ribose 5-phosphate in the cytosol. Phosphopentomutase (EC 5.4.2.-, 5.4.2.2, 5.4.2.7), encoded by (WP_000816471.1 or WP_000090622.1 or WG3_RS23535) or (WG3_RS09955 or WP_000775778.1) or WG3_RS24535. MetaNetX MNXR103115.
- ATP + alpha-D-Ribose 5-phosphate ⇌ AMP + H+ + 5-Phospho-alpha-D-ribose 1-diphosphate in the cytosol. Phosphoribosylpyrophosphate Synthetase (EC 2.7.6.1), encoded by WG3_RS08870 or WP_001298109.1. MetaNetX MNXR103215.
- ATP + D-ribose → ADP + H+ + alpha-D-Ribose 5-phosphate in the cytosol. Ribokinase (EC 2.7.1.15), encoded by WP_001361088.1 or WP_000196715.1 or WG3_RS19840. MetaNetX MNXR103431.
- ATP + D-ribulose → ADP + H+ + D-ribulose 5-phosphate(2-) in the cytosol. D-Ribulokinase (EC 2.7.1.47), encoded by (WP_000951844.1 or WG3_RS23115) or (WG3_RS05585 or WP_001195576.1).
- ATP + L-Ribulose → ADP + H+ + L-Ribulose 5-phosphate in the cytosol. L-ribulokinase (L-ribulose) (EC 2.7.1.16), encoded by WG3_RS23115 or WP_000951844.1. MetaNetX MNXR5448.
- ATP + D-xylulose → ADP + H+ + D-xylulose 5-phosphate(2-) in the cytosol. Xylulokinase (EC 2.7.1.17), encoded by WG3_RS20890. KEGG R01639; MetaNetX MNXR105255.

Genes: WP_001361088.1, WG3_RS19840, WP_000196715.1, WG3_RS23545, 1169353.3.2626_2.peg, WG3_RS02025, WG3_RS05620, WP_000440772.1, WG3_RS06930, WP_000301727.1, WP_001273758.1, 1169353.3.2836_18.peg, WG3_RS21665, WP_000108330.1, 1169353.3.422_17.peg, WG3_RS18090, WG3_RS18400, 1169353.3.1080_32.peg, WP_000816471.1, WP_000090622.1, WG3_RS23535, WG3_RS09955, WP_000775778.1, WG3_RS24535, WG3_RS08870, WP_001298109.1, WP_000951844.1, WG3_RS23115, WG3_RS05585, WP_001195576.1, WP_000816280.1, WG3_RS21945, WG3_RS21305, WP_001100791.1, WG3_RS05900, 1169353.3.5178_40.peg, 1169353.3.1147_41.peg, 1169353.3.295_41.peg, 1169353.3.3106_41.peg, WP_000006811.1, 1169353.3.3107_42.peg, 1169353.3.3671_42.peg, WG3_RS20890